One subsystem of AGORA2 Gemella sanguinis M325, a genome-scale metabolic model of Gemella sanguinis M325, version 2.01: 125 reactions and 112 genes.
Reactions are grouped by the subsystem they have in other AGORA2 strains.

1. Demand for ATP, Cytosolic
   ATP + H2O -> ADP + H+ + phosphate  (cytoplasm)

2. DNA replication
   -> DNA replication  (cytoplasm)
   Genes: (g.2335.peg.799 or g.2335.peg.1389) and (g.2335.peg.462 or g.2335.peg.471 or g.2335.peg.566) and g.2335.peg.1211 and g.2335.peg.898 and g.2335.peg.143 and g.2335.peg.1453 and g.2335.peg.1135 and g.2335.peg.629 and (g.2335.peg.66 or g.2335.peg.1) and (g.2335.peg.327 or g.2335.peg.522) and g.2335.peg.1405 and g.2335.peg.772 and g.2335.peg.1358 and g.2335.peg.1138 and g.2335.peg.500 and g.2335.peg.309 and g.2335.peg.1205 and g.2335.peg.1551 and g.2335.peg.93 and g.2335.peg.864

3. Protein biosynthesis
   -> Protein biosynthesis  (cytoplasm)
   Genes: g.2335.peg.813 and g.2335.peg.1523 and g.2335.peg.524 and g.2335.peg.38 and g.2335.peg.1075 and g.2335.peg.643 and g.2335.peg.356 and g.2335.peg.1653 and g.2335.peg.701 and g.2335.peg.1143 and g.2335.peg.324 and g.2335.peg.979 and g.2335.peg.1422 and g.2335.peg.208 and g.2335.peg.226 and g.2335.peg.21 and g.2335.peg.976 and g.2335.peg.163 and g.2335.peg.72 and g.2335.peg.935 and g.2335.peg.502 and g.2335.peg.54 and g.2335.peg.150 and g.2335.peg.543 and g.2335.peg.1274 and g.2335.peg.519 and g.2335.peg.749 and g.2335.peg.759 and g.2335.peg.972 and g.2335.peg.1280 and g.2335.peg.934 and g.2335.peg.1666 and g.2335.peg.827 and g.2335.peg.1055 and g.2335.peg.906 and g.2335.peg.1408 and g.2335.peg.1090 and g.2335.peg.1674 and g.2335.peg.932 and g.2335.peg.1139 and g.2335.peg.276 and g.2335.peg.1477 and g.2335.peg.1291 and g.2335.peg.554 and g.2335.peg.982 and g.2335.peg.68 and g.2335.peg.936 and g.2335.peg.1015 and g.2335.peg.1558 and g.2335.peg.336 and g.2335.peg.721 and g.2335.peg.170 and g.2335.peg.105 and g.2335.peg.1022 and g.2335.peg.1097 and g.2335.peg.1458 and g.2335.peg.1562 and g.2335.peg.349 and g.2335.peg.206 and g.2335.peg.1678 and g.2335.peg.1613 and g.2335.peg.196 and g.2335.peg.880 and g.2335.peg.1171 and g.2335.peg.334 and g.2335.peg.141 and g.2335.peg.785 and g.2335.peg.949 and g.2335.peg.11 and g.2335.peg.151 and g.2335.peg.958 and g.2335.peg.191 and g.2335.peg.856 and g.2335.peg.184

4. RNA transcription
   -> RNA transcription  (cytoplasm)
   Genes: g.2335.peg.1157 and g.2335.peg.454 and g.2335.peg.79 and g.2335.peg.1166 and g.2335.peg.1114 and g.2335.peg.254 and g.2335.peg.1499 and g.2335.peg.851 and g.2335.peg.273 and g.2335.peg.591 and g.2335.peg.793 and g.2335.peg.1199 and g.2335.peg.837

Boundary reactions, cytoplasm, leaves the system: 4-Hydroxy-benzyl alcohol; 5-Methylthio-D-ribose; Sodium; L-homocysteine; teichuronic acid (GlcA + GalNac, 45 repeating unit).

Boundary reactions, cytoplasm, both ways: 4,5-dihydroxy-2,3-pentanedione; Produced biomass; Peptidoglycan polymer (n-1 subunits).

Boundary reactions, extracellular, both ways: meso-2,6-Diaminoheptanedioate; 2-Demethylmenaquinone 8; L-dopa; 3-methyl-2-oxopentanoate; 5-hydroxy-L-tryptophan; Acetate; Acetaldehyde; N-acetyl-D-glucosamine; (R)-Acetoin; Adenine; L-alanyl-L-aspartate; L-alanyl-L-glutamine; L-alanyl-L-glutamate; L-alanylglycine; L-alanyl-L-histidine; L-alanyl-L-leucine; L-alanyl-L-threonine; L-arabinose; Arbutin; L-arginine; L-asparagine; calcium(2+); Cadmium; L-cysteinylglycine; Chloride; Carbon dioxide; Co2+; Cu2+; Gemcitabine; 2,2-Difluorodeoxyuridine; Dopamine; Ethanol; Fe3+; Folate; Formate; D-Fructose; galactitol; D-Glucosamine; D-glucose; L-glutamate; Glycine; Glycyl-L-asparagine; Glycyl-L-aspartate; Glycerol; Glycerol 3-phosphate; Gly-Cys; Glycyl-L-glutamine; Glycyl-L-glutamate; Glycylleucine; Glycyl-L-methionine; Glycylphenylalanine; Glycylproline; Glycyl-L-tyrosine; Guanine; proton; Water; Hg2+; L-histidine; Hypoxanthine; L-isoleucine; potassium; D-lactate; L-lactate; L-leucine; L-lysine; Maltose; maltotriose; D-Mannose; Melibiose; D-Methionine; L-methionine; L-methionyl-L-alanine; L-Methionine Sulfoxide; magnesium; Mn2+; D-Mannitol; Menaquinone 8; Sodium; Nicotinate; Ammonium; O2; octadecanoate (n-C18:0); Lead; L-phenylalanine; Protoheme; hydrogenphosphate; (R)-Pantothenate; L-proline; Putrescine; pullulan (n=1200 repeat units, alpha-1,4 and alph-1,6 bounds); Pyridoxamine; Pyridoxal; Pyridoxine; Ubiquinone-8; Raffinose; D-ribose; Riboflavin; Salicin; D-glucitol; L-serine; Siroheme; sulfate; Spermidine; Serotonin; Sucrose; Thiamin; Trehalose; L-tryptophan; Tryptamine; L-tyrosine; uracil; L-valine; Zinc.

Subsystem: Exchange/demand reaction